Streptomycin biosynthesis in Lactobacillus delbrueckii subsp. bulgaricus
Subsystem of Lactobacillus delbrueckii subsp. bulgaricus strain Lb1-GS-1 (Tjmoutinho/Lactobacillus), a genome-scale metabolic model of Lactobacillus delbrueckii subsp. bulgaricus. It holds 6 reactions and 9 genes.
The model file names no subsystems; reactions are grouped by the subsystem or pathway that their identifiers have in BiGG, VMH, KEGG or MetaCyc, so a group may be only a fragment of its pathway.

1. dTTP:alpha-D-glucose-1-phosphate thymidylyltransferase, EC 2.7.7.24
   Glucose-1-phosphate + TTP ⇌ PPi + dTDPglucose  (cytosol)
   Genes: 1585_._18_._peg_._538 or 1585_._18_._peg_._606 or 1585_._18_._peg_._607

2. dTDPglucose 4,6-hydro-lyase, EC 4.2.1.46
   dTDPglucose → H2O + dTDP-4-oxo-6-deoxy-D-glucose  (cytosol)
   Genes: 1585_._18_._peg_._605

3. dTDP-4-dehydro-6-deoxy-D-glucose 3,5-epimerase, EC 5.1.3.13
   dTDP-4-oxo-6-deoxy-D-glucose ⇌ dTDP-4-oxo-L-rhamnose  (cytosol)
   Genes: 1585_._18_._peg_._608

4. dTDP-6-deoxy-L-mannose:NADP+ 4-oxidoreductase, EC 1.1.1.133
   NADP + dTDP-rhamnose ⇌ NADPH + H+ + dTDP-4-oxo-L-rhamnose  (cytosol)
   Genes: 1585_._18_._peg_._609 or 1585_._18_._peg_._609

5. ATP:streptomycin 6-phosphotransferase, EC 2.7.1.72
   ATP + Streptomycin ⇌ ADP + Streptomycin 6-phosphate  (cytosol)
   Genes: 1585_._18_._peg_._65 or 1585_._18_._peg_._66

6. ATP:D-glucose 6-phosphotransferase, EC 2.7.1.1, 2.7.1.2
   ATP + D-Glucose ⇌ ADP + H+ + D-glucose-6-phosphate  (cytosol)
   Genes: 1585_._18_._peg_._883

Genes: 1585_._18_._peg_._608, 1585_._18_._peg_._605, 1585_._18_._peg_._538, 1585_._18_._peg_._606, 1585_._18_._peg_._607, 1585_._18_._peg_._65, 1585_._18_._peg_._66, 1585_._18_._peg_._883, 1585_._18_._peg_._609